One subsystem of AAA023J06_SEED_model (joshamilton/Hamilton_acI_2017), a genome-scale metabolic model of an organism or community that the file does not name: 23 reactions and 8 genes.
The model file names no subsystems; reactions are grouped by the subsystem or pathway that their identifiers have in BiGG, VMH, KEGG or MetaCyc, so a group may be only a fragment of its pathway.

reaction | equation | compartment | EC | gene rule | PMID
Hexadecanoyl-[acyl-carrier protein]:malonyl-CoA | H+ + NADH + (2E)-Hexadecenoyl-[acp] => hexadecanoyl-acp + NAD | cytosol_0 | 1.3.1.9 | AAA023J06_CDS_1024 | -
(3R)-3-Hydroxyoctanoyl-[acyl-carrier-protein]:NADP+ oxidoreductase | (R)-3-Hydroxyoctanoyl-[acyl-carrier protein] + NADP <=> H+ + 3-oxooctanoyl-acp + NADPH | cytosol_0 | 2.3.1.86 | AAA023J06_CDS_862 or AAA023J06_CDS_1234 or AAA023J06_CDS_1025 or AAA023J06_CDS_1274 or AAA023J06_CDS_1227 | -
(3R)-3-Hydroxytetradecanoyl-[acyl-carrier-protein]:NADP+ | HMA + NADP <=> H+ + 3-oxotetradecanoyl-acp + NADPH | cytosol_0 | 2.3.1.86 | AAA023J06_CDS_862 or AAA023J06_CDS_1234 or AAA023J06_CDS_1025 or AAA023J06_CDS_1274 or AAA023J06_CDS_1227 | -
Dodecanoyl-[acyl-carrier protein]:malonyl-CoA | H+ + (2E)-Dodecenoyl-[acp] + NADH => Dodecanoyl-ACP + NAD | cytosol_0 | 1.3.1.9 | AAA023J06_CDS_1024 | -
dodecanoyl-[acyl-carrier-protein]:malonyl-[acyl-carrier-protein] | H+ + Malonyl-acyl-carrierprotein- + Dodecanoyl-ACP => ACP + CO2 + 3-oxotetradecanoyl-acp | cytosol_0 | 2.3.1.86 | unknown gene and AAA023J06_CDS_1485 | -
acetyl-CoA:[acyl-carrier-protein] S-acetyltransferase | ACP + Acetyl-CoA <=> CoA + Acetyl-ACP | cytosol_0 | 2.3.1.86 | unknown gene and AAA023J06_CDS_1485 | -
Acyl-[acyl-carrier-protein]:malonyl-[acyl-carrier-protein] | H+ + Malonyl-acyl-carrierprotein- + Acetyl-ACP => ACP + CO2 + Acetoacetyl-ACP | cytosol_0 | 2.3.1.86 | unknown gene and AAA023J06_CDS_1485 | -
(3R)-3-Hydroxybutanoyl-[acyl-carrier protein]:NADP+ oxidoreductase | NADP + (R)-3-Hydroxybutanoyl-[acyl-carrier protein] <=> H+ + Acetoacetyl-ACP + NADPH | cytosol_0 | 2.3.1.86 | AAA023J06_CDS_862 or AAA023J06_CDS_1234 or AAA023J06_CDS_1025 or AAA023J06_CDS_1274 or AAA023J06_CDS_1227 | -
Butyryl-[acyl-carrier protein]:malonyl-CoA | H+ + NADH + But-2-enoyl-[acyl-carrier protein] => Butyryl-ACP + NAD | cytosol_0 | 1.3.1.9 | AAA023J06_CDS_1024 | -
butyryl-[acyl-carrier protein]:malonyl-[acyl-carrier-protein] | Butyryl-ACP + H+ + Malonyl-acyl-carrierprotein- => ACP + CO2 + 3-Oxohexanoyl-[acp] | cytosol_0 | 2.3.1.86 | unknown gene and AAA023J06_CDS_1485 | -
(3R)-3-Hydroxyhexanoyl-[acyl-carrier-protein]:NADP+ oxidoreductase | NADP + D-3-Hydroxyhexanoyl-[acp] <=> H+ + 3-Oxohexanoyl-[acp] + NADPH | cytosol_0 | 2.3.1.86 | AAA023J06_CDS_862 or AAA023J06_CDS_1234 or AAA023J06_CDS_1025 or AAA023J06_CDS_1274 or AAA023J06_CDS_1227 | -
(3R)-3-Hydroxydodecanoyl-[acyl-carrier-protein]:NADP+ oxidoreductase | NADP + D-3-Hydroxydodecanoyl-[acp] <=> 3-oxododecanoyl-acp + H+ + NADPH | cytosol_0 | 2.3.1.86 | AAA023J06_CDS_862 or AAA023J06_CDS_1234 or AAA023J06_CDS_1025 or AAA023J06_CDS_1274 or AAA023J06_CDS_1227 | -
(3R)-3-Hydroxypalmitoyl-[acyl-carrier-protein]:NADP+ oxidoreductase | R-3-hydroxypalmitoyl-acyl-carrierprotein- + NADP <=> 3-oxohexadecanoyl-acp + H+ + NADPH | cytosol_0 | 2.3.1.86 | AAA023J06_CDS_862 or AAA023J06_CDS_1234 or AAA023J06_CDS_1025 or AAA023J06_CDS_1274 or AAA023J06_CDS_1227 | -
Octanoyl-[acyl-carrier protein]:malonyl-CoA | (2E)-Octenoyl-[acp] + H+ + NADH => Octanoyl-ACP + NAD | cytosol_0 | 1.3.1.9 | AAA023J06_CDS_1024 | -
Octanoyl-[acyl-carrier protein]:malonyl-[acyl-carrier-protein] | H+ + Malonyl-acyl-carrierprotein- + Octanoyl-ACP => ACP + CO2 + 3-oxodecanoyl-acp | cytosol_0 | 2.3.1.86 | unknown gene and AAA023J06_CDS_1485 | -
(3R)-3-Hydroxydecanoyl-[acyl-carrier-protein]:NADP+ oxidoreductase | (R)-3-Hydroxydecanoyl-[acyl-carrier protein] + NADP <=> H+ + 3-oxodecanoyl-acp + NADPH | cytosol_0 | 2.3.1.86 | AAA023J06_CDS_862 or AAA023J06_CDS_1234 or AAA023J06_CDS_1025 or AAA023J06_CDS_1274 or AAA023J06_CDS_1227 | -
Tetradecanoyl-[acyl-carrier protein]:malonyl-CoA | H+ + (2E)-Tetradecenoyl-[acp] + NADH => NAD + Myristoyl-ACP | cytosol_0 | 1.3.1.9 | AAA023J06_CDS_1024 | -
Tetradecanoyl-[acyl-carrier protein]:malonyl-[acyl-carrier-protein] | H+ + Malonyl-acyl-carrierprotein- + Myristoyl-ACP => ACP + 3-oxohexadecanoyl-acp + CO2 | cytosol_0 | 2.3.1.86 | unknown gene and AAA023J06_CDS_1485 | -
Hexanoyl-[acyl-carrier protein]:malonyl-CoA | H+ + NADH + (2E)-Hexenoyl-[acp] => Hexanoyl-ACP + NAD | cytosol_0 | 1.3.1.9 | AAA023J06_CDS_1024 | -
hexanoyl-[acyl-carrier protein]:malonyl-[acyl-carrier-protein] | H+ + Hexanoyl-ACP + Malonyl-acyl-carrierprotein- => ACP + CO2 + 3-oxooctanoyl-acp | cytosol_0 | 2.3.1.86 | unknown gene and AAA023J06_CDS_1485 | -
Palmitate:CoA ligase (AMP-forming) | H+ + ATP + Palmitate + CoA => Palmitoyl-CoA + AMP + PPi | cytosol_0 | 6.2.1.3 | AAA023J06_CDS_1265 | -
Decanoyl-[acyl-carrier protein]:malonyl-CoA | (2E)-Decenoyl-[acp] + H+ + NADH => Decanoyl-ACP + NAD | cytosol_0 | 1.3.1.9 | AAA023J06_CDS_1024 | -
Decanoyl-[acyl-carrier protein]:malonyl-[acyl-carrier-protein] | Decanoyl-ACP + H+ + Malonyl-acyl-carrierprotein- => 3-oxododecanoyl-acp + ACP + CO2 | cytosol_0 | 2.3.1.86 | unknown gene and AAA023J06_CDS_1485 | -

Subsystem: Fatty acid biosynthesis